One subsystem of iteration3_140601_iDM2014 (dmccloskey/SBaaS), a genome-scale metabolic model of Escherichia coli str. K-12 substr. MG1655: 15 reactions and 22 genes.

1. oxaloacetate decarboxylase, EC 1.1.1.38, 1.1.1.40, 4.1.1.3
   Oxaloacetate + H+ → CO2 + Pyruvate  (cytoplasm)
   Genes: eda [b1850]

2. pyruvate formate lyase, EC 2.3.1.54
   Pyruvate + CoA → Formate + Acetyl-CoA  (cytoplasm)
   Genes: (pflA [b0902] and pflB [b0903]) or (pflA [b0902] and tdcE [b3114]) or (pflD [b3951] and pflC [b3952]) or ((pflA [b0902] and pflB [b0903]) and grcA [b2579])

3. phosphotransacetylase, EC 2.3.1.8
   Phosphate + Acetyl-CoA → CoA + Acetyl phosphate  (cytoplasm)
   Genes: pta [b2297] or eutD [b2458]

4. ACKr_reverse
   Acetyl phosphate + ADP → Acetate + ATP  (cytoplasm)
   Genes: tdcD [b3115] or ackA [b2296] or purT [b1849]

5. acetate kinase, EC 2.7.2.1, 2.7.2.15
   Acetate + ATP → Acetyl phosphate + ADP  (cytoplasm)
   Genes: tdcD [b3115] or ackA [b2296] or purT [b1849]

6. PTAr_reverse
   CoA + Acetyl phosphate → Phosphate + Acetyl-CoA  (cytoplasm)
   Genes: pta [b2297] or eutD [b2458]

7. ACALD_reverse
   NADH + Acetyl-CoA + H+ → CoA + NAD+ + Acetaldehyde  (cytoplasm)
   Genes: mhpF [b0351] or adhE [b1241]

8. acetaldehyde dehydrogenase (acetylating), EC 1.2.1.10
   CoA + NAD+ + Acetaldehyde → NADH + Acetyl-CoA + H+  (cytoplasm)
   Genes: mhpF [b0351] or adhE [b1241]

9. POR5_reverse
   CO2 + 2 Flavodoxin reduced + Acetyl-CoA + H+ → 2 flavodoxin semi oxidized + Pyruvate + CoA  (cytoplasm)
   Genes: (fldA [b0684] and ydbK [b1378]) or (fldB [b2895] and ydbK [b1378])

10. pyruvate synthase
   2 flavodoxin semi oxidized + Pyruvate + CoA → CO2 + 2 Flavodoxin reduced + Acetyl-CoA + H+  (cytoplasm)
   Genes: (fldA [b0684] and ydbK [b1378]) or (fldB [b2895] and ydbK [b1378])

11. LDH_D_reverse
   NADH + Pyruvate + H+ → NAD+ + D-Lactate  (cytoplasm)
   Genes: dld [b2133] or ldhA [b1380]

12. D-lactate dehydrogenase, EC 1.1.1.28
   NAD+ + D-Lactate → NADH + Pyruvate + H+  (cytoplasm)
   Genes: dld [b2133] or ldhA [b1380]

13. ALCD2x_reverse
   NADH + Acetaldehyde + H+ → Ethanol + NAD+  (cytoplasm)
   Genes: adhP [b1478] or adhE [b1241] or frmA [b0356]

14. alcohol dehydrogenase (ethanol), EC 1.1.1.1, 1.1.1.71
   Ethanol + NAD+ → NADH + Acetaldehyde + H+  (cytoplasm)
   Genes: adhP [b1478] or adhE [b1241] or frmA [b0356]

15. acetyl-CoA synthetase, EC 6.2.1.1
   CoA + Acetate + ATP → Diphosphate + AMP + Acetyl-CoA  (cytoplasm)
   Genes: acs [b4069]

Genes: mhpF, adhE, tdcD, ackA, purT, acs, adhP, frmA, dld, ldhA, eda, pflA, pflB, tdcE, pflD, pflC, grcA, fldA, ydbK, fldB, pta, eutD

Subsystem: Pyruvate Metabolism